One subsystem of KBase model GCF_001190945.1, a genome-scale metabolic model of Luteipulveratus mongoliensis: 53 reactions and 60 genes.
The model file names no subsystems; reactions are grouped by the subsystem or pathway that their identifiers have in BiGG, VMH, KEGG or MetaCyc, so a group may be only a fragment of its pathway.

1. L-methionine R-oxide transport via ABC system
   H2O [cytosol] + ATP [cytosol] + L-methionine R-oxide [extracellular space] -> ADP [cytosol] + Phosphate [cytosol] + H+ [cytosol] + L-methionine R-oxide [cytosol]
   Genes: VV02_RS21865 and VV02_RS21855

2. Lead (Pb+2) ABC transporter
   H2O [cytosol] + ATP [cytosol] + Pb [cytosol] -> ADP [cytosol] + Phosphate [cytosol] + H+ [cytosol] + Pb [extracellular space]
   Genes: VV02_RS09370 and VV02_RS22920 and VV02_RS00290

3. oligopeptide-transporting ATPase, EC 3.6.3.23, 3.A.1.5.-
   H2O [cytosol] + ATP [cytosol] + L-alanylglycine [extracellular space] -> ADP [cytosol] + Phosphate [cytosol] + H+ [cytosol] + L-alanylglycine [cytosol]
   Genes: (VV02_RS13825 and VV02_RS04270 and VV02_RS24835 and VV02_RS20420) or (VV02_RS13805 and VV02_RS04265) or (VV02_RS24840 and VV02_RS13820 and VV02_RS20415) or (VV02_RS13810 and VV02_RS06925 and VV02_RS20405 and VV02_RS16600 and VV02_RS04275 and VV02_RS24855 and VV02_RS13800)

4. Dipeptide transport via ABC system (ala-thr), EC 3.A.1.5.-
   H2O [cytosol] + ATP [cytosol] + ala-L-Thr-L [extracellular space] -> ADP [cytosol] + Phosphate [cytosol] + H+ [cytosol] + ala-L-Thr-L [cytosol]
   Genes: (VV02_RS13825 and VV02_RS04270 and VV02_RS24835 and VV02_RS20420) or (VV02_RS13805 and VV02_RS04265) or (VV02_RS20415 and VV02_RS13820 and VV02_RS24840) or (VV02_RS13810 and VV02_RS06925 and VV02_RS20405 and VV02_RS16600 and VV02_RS04275 and VV02_RS24855 and VV02_RS13800)

5. phosphate ABC transporter permease protein
   PPi [cytosol] + H+ [cytosol] -> PPi [extracellular space] + H+ [extracellular space]
   Genes: VV02_RS08385 and VV02_RS16645

6. Dipeptide transport via ABC system (ala-glu), EC 3.A.1.5.-
   H2O [cytosol] + ATP [cytosol] + ala-L-glu-L [extracellular space] -> ADP [cytosol] + Phosphate [cytosol] + H+ [cytosol] + ala-L-glu-L [cytosol]
   Genes: (VV02_RS13825 and VV02_RS04270 and VV02_RS24835 and VV02_RS20420) or (VV02_RS13805 and VV02_RS04265) or (VV02_RS20415 and VV02_RS13820 and VV02_RS24840) or (VV02_RS13810 and VV02_RS06925 and VV02_RS20405 and VV02_RS16600 and VV02_RS04275 and VV02_RS24855 and VV02_RS13800)

7. glycerol-3-phosphate transport in via proton symport
   H+ [extracellular space] + Glycerol-3-phosphate [extracellular space] <-> H+ [cytosol] + Glycerol-3-phosphate [cytosol]
   Genes: VV02_RS16505

8. oligopeptide-transporting ATPase, EC 3.6.3.23, 3.A.1.5.-
   H2O [cytosol] + ATP [cytosol] + Cys-Gly [extracellular space] -> ADP [cytosol] + Phosphate [cytosol] + H+ [cytosol] + Cys-Gly [cytosol]
   Genes: (VV02_RS13825 and VV02_RS04270 and VV02_RS24835 and VV02_RS20420) or (VV02_RS13805 and VV02_RS04265) or (VV02_RS20415 and VV02_RS13820 and VV02_RS24840) or (VV02_RS13810 and VV02_RS06925 and VV02_RS20405 and VV02_RS16600 and VV02_RS04275 and VV02_RS24855 and VV02_RS13800)

9. Ammonia transport via diffusion
   NH3 [extracellular space] <-> NH3 [cytosol]
   Genes: VV02_RS11640

10. oligopeptide-transporting ATPase, EC 3.6.3.23, 3.A.1.5.-
   H2O [cytosol] + ATP [cytosol] + Gly-Met [extracellular space] -> ADP [cytosol] + Phosphate [cytosol] + H+ [cytosol] + Gly-Met [cytosol]
   Genes: (VV02_RS13825 and VV02_RS04270 and VV02_RS24835 and VV02_RS20420) or (VV02_RS13805 and VV02_RS04265) or (VV02_RS20415 and VV02_RS13820 and VV02_RS24840) or (VV02_RS13810 and VV02_RS06925 and VV02_RS20405 and VV02_RS16600 and VV02_RS04275 and VV02_RS24855 and VV02_RS13800)

11. Proline-specific permease
   H+ [extracellular space] + GABA [extracellular space] <-> H+ [cytosol] + GABA [cytosol]
   Genes: VV02_RS08520

12. cytochrome oxidase bo3 (ubiquinol-8: 2.5 protons)
   0.5 O2 [cytosol] + 2.5 H+ [cytosol] + Ubiquinol-8 [cytosol] -> H2O [cytosol] + 2.5 H+ [extracellular space] + Ubiquinone-8 [cytosol]
   Genes: (VV02_RS25300 and VV02_RS25295) or VV02_RS09945 or (VV02_RS16880 and VV02_RS16885) or VV02_RS25305

13. oligopeptide-transporting ATPase, EC 3.6.3.23, 3.A.1.5.-
   H2O [cytosol] + ATP [cytosol] + ala-L-asp-L [extracellular space] -> ADP [cytosol] + Phosphate [cytosol] + H+ [cytosol] + ala-L-asp-L [cytosol]
   Genes: (VV02_RS13825 and VV02_RS04270 and VV02_RS24835 and VV02_RS20420) or (VV02_RS13805 and VV02_RS04265) or (VV02_RS20415 and VV02_RS13820 and VV02_RS24840) or (VV02_RS13810 and VV02_RS06925 and VV02_RS20405 and VV02_RS16600 and VV02_RS04275 and VV02_RS24855 and VV02_RS13800)

14. Gly-Phe ABC transporters, EC 3.A.1.5.-
   H2O [cytosol] + ATP [cytosol] + Gly-Phe [extracellular space] -> ADP [cytosol] + Phosphate [cytosol] + H+ [cytosol] + Gly-Phe [cytosol]
   Genes: (VV02_RS13825 and VV02_RS04270 and VV02_RS24835 and VV02_RS20420) or (VV02_RS13805 and VV02_RS04265) or (VV02_RS20415 and VV02_RS13820 and VV02_RS24840) or (VV02_RS13810 and VV02_RS06925 and VV02_RS20405 and VV02_RS16600 and VV02_RS04275 and VV02_RS24855 and VV02_RS13800)

15. Gly-Cys ABC transporters, EC 3.A.1.5.-
   H2O [cytosol] + ATP [cytosol] + Gly-Cys [extracellular space] -> ADP [cytosol] + Phosphate [cytosol] + H+ [cytosol] + Gly-Cys [cytosol]
   Genes: (VV02_RS13825 and VV02_RS04270 and VV02_RS24835 and VV02_RS20420) or (VV02_RS13805 and VV02_RS04265) or (VV02_RS20415 and VV02_RS13820 and VV02_RS24840) or (VV02_RS13810 and VV02_RS06925 and VV02_RS20405 and VV02_RS16600 and VV02_RS04275 and VV02_RS24855 and VV02_RS13800)

16. oligopeptide-transporting ATPase, EC 3.6.3.23, 3.A.1.5.-
   H2O [cytosol] + ATP [cytosol] + Gly-Gln [extracellular space] -> ADP [cytosol] + Phosphate [cytosol] + H+ [cytosol] + Gly-Gln [cytosol]
   Genes: (VV02_RS13825 and VV02_RS04270 and VV02_RS24835 and VV02_RS20420) or (VV02_RS13805 and VV02_RS04265) or (VV02_RS20415 and VV02_RS13820 and VV02_RS24840) or (VV02_RS13810 and VV02_RS06925 and VV02_RS20405 and VV02_RS16600 and VV02_RS04275 and VV02_RS24855 and VV02_RS13800)

17. allantoin transport in via proton symport
   H+ [extracellular space] + Allantoin [extracellular space] <-> H+ [cytosol] + Allantoin [cytosol]
   Genes: VV02_RS03635 and VV02_RS04780 and VV02_RS18355

18. cytosine transport in via proton symport
   H+ [extracellular space] + Cytosine [extracellular space] <-> H+ [cytosol] + Cytosine [cytosol]
   Genes: VV02_RS03635 and VV02_RS04780 and VV02_RS18355

19. Thiamine transporter
   H+ [extracellular space] + Thiamin [extracellular space] <-> H+ [cytosol] + Thiamin [cytosol]
   Genes: VV02_RS03635 and VV02_RS04780 and VV02_RS18355

20. monosaccharide-transporting ATPase, EC 3.6.3.17
   H2O [cytosol] + ATP [cytosol] + Thyminose [extracellular space] -> ADP [cytosol] + Phosphate [cytosol] + H+ [cytosol] + Thyminose [cytosol]
   Genes: VV02_RS16440 and VV02_RS06870 and VV02_RS04310 and VV02_RS06950 and VV02_RS00515 and VV02_RS04305 and VV02_RS06945 and VV02_RS00510 and VV02_RS06960 and VV02_RS16435 and VV02_RS04315

21. Arsenate transporter
   Arsenate [cytosol] -> Arsenate [extracellular space]
   Genes: VV02_RS13310

22. Inorganic phosphate transporter, EC 2.A.20.-.-
   Phosphate [cytosol] + H+ [cytosol] -> Phosphate [extracellular space] + H+ [extracellular space]
   Genes: VV02_RS16645 and VV02_RS08385

23. ZN2t4
   Zn2+ [cytosol] + H+ [extracellular space] + K+ [extracellular space] <-> Zn2+ [extracellular space] + H+ [cytosol] + K+ [cytosol]
   Genes: VV02_RS04355

24. Gly-Try ABC transporters, EC 3.A.1.5.-
   H2O [cytosol] + ATP [cytosol] + Gly-Tyr [extracellular space] -> ADP [cytosol] + Phosphate [cytosol] + H+ [cytosol] + Gly-Tyr [cytosol]
   Genes: (VV02_RS13825 and VV02_RS04270 and VV02_RS24835 and VV02_RS20420) or (VV02_RS13805 and VV02_RS04265) or (VV02_RS20415 and VV02_RS13820 and VV02_RS24840) or (VV02_RS13810 and VV02_RS06925 and VV02_RS20405 and VV02_RS16600 and VV02_RS04275 and VV02_RS24855 and VV02_RS13800)

25. Proton sodium antiport
   H+ [cytosol] + Na+ [extracellular space] <-> H+ [extracellular space] + Na+ [cytosol]
   Genes: VV02_RS23480 or (VV02_RS02245 and VV02_RS10305) or (VV02_RS02245 and VV02_RS10305)

26. cobalt transport in/out via permease (no H+)
   Co2+ [cytosol] <-> Co2+ [extracellular space]
   Genes: VV02_RS15965

27. L-methionine S-oxide transport via ABC system
   H2O [cytosol] + ATP [cytosol] + L-Methionine S-oxide [extracellular space] -> ADP [cytosol] + Phosphate [cytosol] + H+ [cytosol] + L-Methionine S-oxide [cytosol]
   Genes: VV02_RS21865 and VV02_RS21855

28. oligopeptide-transporting ATPase, EC 3.6.3.23, 3.A.1.5.-
   H2O [cytosol] + ATP [cytosol] + Ala-Leu [extracellular space] -> ADP [cytosol] + Phosphate [cytosol] + H+ [cytosol] + Ala-Leu [cytosol]
   Genes: (VV02_RS13825 and VV02_RS04270 and VV02_RS24835 and VV02_RS20420) or (VV02_RS13805 and VV02_RS04265) or (VV02_RS20415 and VV02_RS13820 and VV02_RS24840) or (VV02_RS13810 and VV02_RS06925 and VV02_RS20405 and VV02_RS16600 and VV02_RS04275 and VV02_RS24855 and VV02_RS13800)

29. cadminum transport out via antiport
   H+ [extracellular space] + K+ [extracellular space] + Cd2+ [cytosol] <-> H+ [cytosol] + K+ [cytosol] + Cd2+ [extracellular space]
   Genes: VV02_RS04355

30. oligopeptide-transporting ATPase, EC 3.6.3.23
   H2O [cytosol] + ATP [cytosol] + gly-asp-L [extracellular space] -> ADP [cytosol] + Phosphate [cytosol] + H+ [cytosol] + gly-asp-L [cytosol]
   Genes: (VV02_RS13825 and VV02_RS04270 and VV02_RS24835 and VV02_RS20420) or (VV02_RS13805 and VV02_RS04265) or (VV02_RS20415 and VV02_RS13820 and VV02_RS24840) or (VV02_RS13810 and VV02_RS06925 and VV02_RS20405 and VV02_RS16600 and VV02_RS04275 and VV02_RS24855 and VV02_RS13800)

31. nitrate transport in via proton symport
   H+ [extracellular space] + Nitrate [extracellular space] <-> H+ [cytosol] + Nitrate [cytosol]
   Genes: VV02_RS25650 and VV02_RS06020

32. Hypoxanthine ion-coupled transport
   H+ [extracellular space] + HYXN [extracellular space] <-> H+ [cytosol] + HYXN [cytosol]
   Genes: VV02_RS22230

33. Dipeptide transport via ABC system (gly-pro-L), EC 3.A.1.5.-
   H2O [cytosol] + ATP [cytosol] + gly-pro-L [extracellular space] -> ADP [cytosol] + Phosphate [cytosol] + H+ [cytosol] + gly-pro-L [cytosol]
   Genes: (VV02_RS13825 and VV02_RS04270 and VV02_RS24835 and VV02_RS20420) or (VV02_RS13805 and VV02_RS04265) or (VV02_RS20415 and VV02_RS13820 and VV02_RS24840) or (VV02_RS13810 and VV02_RS06925 and VV02_RS20405 and VV02_RS16600 and VV02_RS04275 and VV02_RS24855 and VV02_RS13800)

34. cytochrome-c oxidase (H+/e- = 2), EC 1.9.3.1
   0.5 O2 [cytosol] + 6 H+ [cytosol] + 2 Cytochrome c2+ [cytosol] <-> H2O [cytosol] + 4 H+ [extracellular space] + 2 Cytochrome c3+ [cytosol]
   Genes: VV02_RS16870 and VV02_RS16915 and VV02_RS16910

35. D-ribose transport out via ABC system, EC 3.A.1.2.-
   H2O [cytosol] + ATP [cytosol] + D-Ribose [cytosol] -> ADP [cytosol] + Phosphate [cytosol] + H+ [cytosol] + D-Ribose [extracellular space]
   Genes: VV02_RS16440 and VV02_RS04310 and VV02_RS06870 and VV02_RS06950 and VV02_RS00515 and VV02_RS04305 and VV02_RS06945 and VV02_RS00510 and VV02_RS06960 and VV02_RS16435 and VV02_RS04315

36. Gly-Leu ABC transporters, EC 3.A.1.5.-
   H2O [cytosol] + ATP [cytosol] + Gly-Leu [extracellular space] -> ADP [cytosol] + Phosphate [cytosol] + H+ [cytosol] + Gly-Leu [cytosol]
   Genes: (VV02_RS13825 and VV02_RS04270 and VV02_RS24835 and VV02_RS20420) or (VV02_RS13805 and VV02_RS04265) or (VV02_RS20415 and VV02_RS13820 and VV02_RS24840) or (VV02_RS13810 and VV02_RS06925 and VV02_RS20405 and VV02_RS16600 and VV02_RS04275 and VV02_RS24855 and VV02_RS13800)

37. O2 transport via diffusion
   O2 [extracellular space] <-> O2 [cytosol]

38. choline transport via proton symport
   H+ [extracellular space] + Choline [extracellular space] <-> H+ [cytosol] + Choline [cytosol]
   Genes: VV02_RS20135

39. Dipeptide transport via ABC system (gly-glu)
   H2O [cytosol] + ATP [cytosol] + gly-glu-L [extracellular space] -> ADP [cytosol] + Phosphate [cytosol] + H+ [cytosol] + gly-glu-L [cytosol]
   Genes: (VV02_RS13825 and VV02_RS04270 and VV02_RS24835 and VV02_RS20420) or (VV02_RS13805 and VV02_RS04265) or (VV02_RS20415 and VV02_RS13820 and VV02_RS24840) or (VV02_RS13810 and VV02_RS06925 and VV02_RS20405 and VV02_RS16600 and VV02_RS04275 and VV02_RS24855 and VV02_RS13800)

40. oligopeptide-transporting ATPase, EC 3.6.3.23, 3.A.1.5.-
   H2O [cytosol] + ATP [cytosol] + Ala-Gln [extracellular space] -> ADP [cytosol] + Phosphate [cytosol] + H+ [cytosol] + Ala-Gln [cytosol]
   Genes: (VV02_RS13825 and VV02_RS04270 and VV02_RS24835 and VV02_RS20420) or (VV02_RS13805 and VV02_RS04265) or (VV02_RS24840 and VV02_RS13820 and VV02_RS20415) or (VV02_RS13810 and VV02_RS06925 and VV02_RS20405 and VV02_RS16600 and VV02_RS04275 and VV02_RS24855 and VV02_RS13800)

41. Uracil permease, EC 2.A.40.-.-
   H+ [extracellular space] + Uracil [extracellular space] <-> H+ [cytosol] + Uracil [cytosol]
   Genes: VV02_RS03635 and VV02_RS04780 and VV02_RS18355

42. Dipeptide transport via ABC system (met-ala), EC 3.A.1.5.-
   H2O [cytosol] + ATP [cytosol] + met-L-ala-L [extracellular space] -> ADP [cytosol] + Phosphate [cytosol] + H+ [cytosol] + met-L-ala-L [cytosol]
   Genes: (VV02_RS13825 and VV02_RS04270 and VV02_RS24835 and VV02_RS20420) or (VV02_RS13805 and VV02_RS04265) or (VV02_RS20415 and VV02_RS13820 and VV02_RS24840) or (VV02_RS13810 and VV02_RS06925 and VV02_RS20405 and VV02_RS16600 and VV02_RS04275 and VV02_RS24855 and VV02_RS13800)

43. Dipeptide transport via ABC system (gly-asn), EC 3.A.1.5.-
   H2O [cytosol] + ATP [cytosol] + gly-asn-L [extracellular space] -> ADP [cytosol] + Phosphate [cytosol] + H+ [cytosol] + gly-asn-L [cytosol]
   Genes: (VV02_RS13825 and VV02_RS04270 and VV02_RS24835 and VV02_RS20420) or (VV02_RS13805 and VV02_RS04265) or (VV02_RS20415 and VV02_RS13820 and VV02_RS24840) or (VV02_RS13810 and VV02_RS06925 and VV02_RS20405 and VV02_RS16600 and VV02_RS04275 and VV02_RS24855 and VV02_RS13800)

44. oligopeptide-transporting ATPase, EC 3.6.3.23, 3.A.1.5.-
   H2O [cytosol] + ATP [cytosol] + Ala-His [extracellular space] -> ADP [cytosol] + Phosphate [cytosol] + H+ [cytosol] + Ala-His [cytosol]
   Genes: (VV02_RS13825 and VV02_RS04270 and VV02_RS24835 and VV02_RS20420) or (VV02_RS13805 and VV02_RS04265) or (VV02_RS20415 and VV02_RS13820 and VV02_RS24840) or (VV02_RS13810 and VV02_RS06925 and VV02_RS20405 and VV02_RS16600 and VV02_RS04275 and VV02_RS24855 and VV02_RS13800)

45. CO2 transporter via diffusion
   CO2 [extracellular space] <-> CO2 [cytosol]

46. chlorideion transport out via diffusion
   Cl- [extracellular space] -> Cl- [cytosol]

47. transport of 4-hydroxybenzyl alcohol [extraorganism-cytosol](passive)
   4-Hydroxy-benzylalcohol [cytosol] -> 4-Hydroxy-benzylalcohol [extracellular space]

48. Copper transport via ABC system
   H2O [cytosol] + ATP [cytosol] + Cu2+ [extracellular space] -> ADP [cytosol] + Phosphate [cytosol] + Cu2+ [cytosol] + H+ [cytosol]
   Genes: VV02_RS00290 and VV02_RS22920 and VV02_RS09370

49. Copper-transporting ATPase, EC 3.6.3.-, 3.6.3.4, 3.A.3.-.-
   H2O [cytosol] + ATP [cytosol] + Cu2+ [cytosol] -> ADP [cytosol] + Phosphate [cytosol] + Cu2+ [extracellular space] + H+ [cytosol]
   Genes: VV02_RS09370 and VV02_RS22920 and VV02_RS00290

50. Mg2+-importing ATPase, EC 3.6.3.2, 7.2.2.m
   H2O [cytosol] + ATP [cytosol] + Mg [extracellular space] -> ADP [cytosol] + Phosphate [cytosol] + H+ [cytosol] + Mg [cytosol]

51. magnesium transport in/out via permease (no H+), EC 1.A.35.-.-
   Mg [cytosol] <-> Mg [extracellular space]
   Genes: VV02_RS15965

52. EX_pro_L_e
   L-Proline [cytosol] <-> L-Proline [extracellular space]
   Genes: VV02_RS11175

53. L-proline transport in via proton symport
   H+ [extracellular space] + L-Proline [extracellular space] <-> H+ [cytosol] + L-Proline [cytosol]
   Genes: VV02_RS11175

Genes: VV02_RS21865, VV02_RS21855, VV02_RS09370, VV02_RS22920, VV02_RS00290, VV02_RS13825, VV02_RS04270, VV02_RS24835, VV02_RS20420, VV02_RS13805, VV02_RS04265, VV02_RS24840, VV02_RS13820, VV02_RS20415, VV02_RS13810, VV02_RS06925, VV02_RS20405, VV02_RS16600, VV02_RS04275, VV02_RS24855, VV02_RS13800, VV02_RS08385, VV02_RS16645, VV02_RS16505, VV02_RS11640, VV02_RS08520, VV02_RS25300, VV02_RS25295, VV02_RS09945, VV02_RS16880, VV02_RS16885, VV02_RS25305, VV02_RS03635, VV02_RS04780, VV02_RS18355, VV02_RS16440, VV02_RS06870, VV02_RS04310, VV02_RS06950, VV02_RS00515, VV02_RS04305, VV02_RS06945, VV02_RS00510, VV02_RS06960, VV02_RS16435, VV02_RS04315, VV02_RS13310, VV02_RS04355, VV02_RS11175, VV02_RS23480, VV02_RS02245, VV02_RS10305, VV02_RS15965, VV02_RS25650, VV02_RS06020, VV02_RS22230, VV02_RS16870, VV02_RS16915, VV02_RS16910, VV02_RS20135

Subsystem: Transport